# Endothelial lipase (gene LIPG, UniProt Q9Y5X9, HMDBP00239, locus 18q21.1); also called EDL, EL, Endothelial cell-derived lipase (part 7 of 28)

Organism: Homo sapiens

## Associated metabolites
TG(18:0/18:1(11Z)/22:0); TG(18:0/18:1(11Z)/24:0); TG(18:0/18:1(11Z)/14:1(9Z)); TG(18:0/18:1(11Z)/16:1(9Z)); TG(18:0/18:1(11Z)/18:1(11Z)); TG(18:0/18:1(11Z)/18:1(9Z)); TG(18:0/18:1(11Z)/20:1(11Z)); TG(18:0/18:1(11Z)/20:3(5Z,8Z,11Z)); TG(18:0/18:1(11Z)/22:1(13Z)); TG(18:0/18:1(11Z)/24:1(15Z)); TG(18:0/18:1(11Z)/18:2(9Z,12Z)); TG(18:0/18:1(11Z)/18:3(6Z,9Z,12Z)); TG(18:0/18:1(11Z)/20:2n6); TG(18:0/18:1(11Z)/20:3n6); TG(18:0/18:1(11Z)/20:4(5Z,8Z,11Z,14Z)); TG(18:0/18:1(11Z)/22:2(13Z,16Z)); TG(18:0/18:1(11Z)/22:4(7Z,10Z,13Z,16Z)); TG(18:0/18:1(11Z)/22:5(4Z,7Z,10Z,13Z,16Z)); TG(18:0/18:1(11Z)/18:3(9Z,12Z,15Z)); TG(18:0/18:1(11Z)/18:4(6Z,9Z,12Z,15Z)); TG(18:0/18:1(11Z)/20:4(8Z,11Z,14Z,17Z)); TG(18:0/18:1(11Z)/20:5(5Z,8Z,11Z,14Z,17Z)); TG(18:0/18:1(11Z)/22:5(7Z,10Z,13Z,16Z,19Z)); TG(18:0/18:1(11Z)/22:6(4Z,7Z,10Z,13Z,16Z,19Z)); TG(18:0/18:1(11Z)/O-18:0); TG(18:0/18:1(9Z)/18:0); TG(18:0/18:1(9Z)/22:0); TG(18:0/18:1(9Z)/24:0); TG(18:0/18:1(9Z)/14:1(9Z)); TG(18:0/18:1(9Z)/16:1(9Z)); TG(18:0/18:1(9Z)/18:1(11Z)); TG(18:0/18:1(9Z)/20:3(5Z,8Z,11Z)); TG(18:0/18:1(9Z)/22:1(13Z)); TG(18:0/18:1(9Z)/24:1(15Z)); TG(18:0/18:1(9Z)/18:3(6Z,9Z,12Z)); TG(18:0/18:1(9Z)/20:2n6); TG(18:0/18:1(9Z)/20:3n6); TG(18:0/18:1(9Z)/22:2(13Z,16Z)); TG(18:0/18:1(9Z)/22:4(7Z,10Z,13Z,16Z)); TG(18:0/18:1(9Z)/22:5(4Z,7Z,10Z,13Z,16Z)); TG(18:0/18:1(9Z)/18:3(9Z,12Z,15Z)); TG(18:0/18:1(9Z)/18:4(6Z,9Z,12Z,15Z)); TG(18:0/18:1(9Z)/20:4(8Z,11Z,14Z,17Z)); TG(18:0/18:1(9Z)/20:5(5Z,8Z,11Z,14Z,17Z)); TG(18:0/18:1(9Z)/22:5(7Z,10Z,13Z,16Z,19Z)); TG(18:0/18:1(9Z)/22:6(4Z,7Z,10Z,13Z,16Z,19Z)); TG(18:0/18:1(9Z)/O-18:0); TG(18:0/20:1(11Z)/18:0); TG(18:0/20:1(11Z)/20:0); TG(18:0/20:1(11Z)/22:0); TG(18:0/20:1(11Z)/24:0); TG(18:0/20:1(11Z)/14:1(9Z)); TG(18:0/20:1(11Z)/16:1(9Z)); TG(18:0/20:1(11Z)/18:1(11Z)); TG(18:0/20:1(11Z)/18:1(9Z)); TG(18:0/20:1(11Z)/20:3(5Z,8Z,11Z)); TG(18:0/20:1(11Z)/22:1(13Z)); TG(18:0/20:1(11Z)/24:1(15Z)); TG(18:0/20:1(11Z)/18:2(9Z,12Z)); TG(18:0/20:1(11Z)/18:3(6Z,9Z,12Z)); TG(18:0/20:1(11Z)/20:2n6); TG(18:0/20:1(11Z)/20:3n6); TG(18:0/20:1(11Z)/22:2(13Z,16Z)); TG(18:0/20:1(11Z)/22:4(7Z,10Z,13Z,16Z)); TG(18:0/20:1(11Z)/22:5(4Z,7Z,10Z,13Z,16Z)); TG(18:0/20:1(11Z)/18:3(9Z,12Z,15Z)); TG(18:0/20:1(11Z)/18:4(6Z,9Z,12Z,15Z)); TG(18:0/20:1(11Z)/20:4(8Z,11Z,14Z,17Z)); TG(18:0/20:1(11Z)/20:5(5Z,8Z,11Z,14Z,17Z)); TG(18:0/20:1(11Z)/22:5(7Z,10Z,13Z,16Z,19Z)); TG(18:0/20:1(11Z)/22:6(4Z,7Z,10Z,13Z,16Z,19Z)); TG(18:0/20:1(11Z)/O-18:0); TG(18:0/20:3(5Z,8Z,11Z)/18:0); TG(18:0/20:3(5Z,8Z,11Z)/20:0); TG(18:0/20:3(5Z,8Z,11Z)/22:0); TG(18:0/20:3(5Z,8Z,11Z)/24:0); TG(18:0/20:3(5Z,8Z,11Z)/14:1(9Z)); TG(18:0/20:3(5Z,8Z,11Z)/16:1(9Z)); TG(18:0/20:3(5Z,8Z,11Z)/18:1(11Z)); TG(18:0/20:3(5Z,8Z,11Z)/18:1(9Z)); TG(18:0/20:3(5Z,8Z,11Z)/20:1(11Z)); TG(18:0/20:3(5Z,8Z,11Z)/20:3(5Z,8Z,11Z)); TG(18:0/20:3(5Z,8Z,11Z)/22:1(13Z)); TG(18:0/20:3(5Z,8Z,11Z)/24:1(15Z)); TG(18:0/20:3(5Z,8Z,11Z)/18:2(9Z,12Z)); TG(18:0/20:3(5Z,8Z,11Z)/18:3(6Z,9Z,12Z)); TG(18:0/20:3(5Z,8Z,11Z)/20:2n6); TG(18:0/20:3(5Z,8Z,11Z)/20:3n6); TG(18:0/20:3(5Z,8Z,11Z)/20:4(5Z,8Z,11Z,14Z)); TG(18:0/20:3(5Z,8Z,11Z)/22:2(13Z,16Z)); TG(18:0/20:3(5Z,8Z,11Z)/22:4(7Z,10Z,13Z,16Z)); TG(18:0/20:3(5Z,8Z,11Z)/22:5(4Z,7Z,10Z,13Z,16Z)); TG(18:0/20:3(5Z,8Z,11Z)/18:3(9Z,12Z,15Z)); TG(18:0/20:3(5Z,8Z,11Z)/18:4(6Z,9Z,12Z,15Z)); TG(18:0/20:3(5Z,8Z,11Z)/20:4(8Z,11Z,14Z,17Z)); TG(18:0/20:3(5Z,8Z,11Z)/20:5(5Z,8Z,11Z,14Z,17Z)); TG(18:0/20:3(5Z,8Z,11Z)/22:5(7Z,10Z,13Z,16Z,19Z)); TG(18:0/20:3(5Z,8Z,11Z)/22:6(4Z,7Z,10Z,13Z,16Z,19Z)); TG(18:0/20:3(5Z,8Z,11Z)/O-18:0); TG(18:0/22:1(13Z)/18:0); TG(18:0/22:1(13Z)/20:0); TG(18:0/22:1(13Z)/22:0); TG(18:0/22:1(13Z)/24:0); TG(18:0/22:1(13Z)/14:1(9Z)); TG(18:0/22:1(13Z)/16:1(9Z)); TG(18:0/22:1(13Z)/18:1(11Z)); TG(18:0/22:1(13Z)/18:1(9Z)); TG(18:0/22:1(13Z)/20:1(11Z)); TG(18:0/22:1(13Z)/20:3(5Z,8Z,11Z)); TG(18:0/22:1(13Z)/22:1(13Z)); TG(18:0/22:1(13Z)/24:1(15Z)); TG(18:0/22:1(13Z)/18:2(9Z,12Z)); TG(18:0/22:1(13Z)/18:3(6Z,9Z,12Z)); TG(18:0/22:1(13Z)/20:2n6); TG(18:0/22:1(13Z)/20:3n6); TG(18:0/22:1(13Z)/20:4(5Z,8Z,11Z,14Z)); TG(18:0/22:1(13Z)/22:2(13Z,16Z)); TG(18:0/22:1(13Z)/22:4(7Z,10Z,13Z,16Z)); TG(18:0/22:1(13Z)/22:5(4Z,7Z,10Z,13Z,16Z)); TG(18:0/22:1(13Z)/18:3(9Z,12Z,15Z)); TG(18:0/22:1(13Z)/18:4(6Z,9Z,12Z,15Z)); TG(18:0/22:1(13Z)/20:4(8Z,11Z,14Z,17Z)); TG(18:0/22:1(13Z)/20:5(5Z,8Z,11Z,14Z,17Z)); TG(18:0/22:1(13Z)/22:5(7Z,10Z,13Z,16Z,19Z)); TG(18:0/22:1(13Z)/22:6(4Z,7Z,10Z,13Z,16Z,19Z)); TG(18:0/22:1(13Z)/O-18:0); TG(18:0/24:1(15Z)/18:0); TG(18:0/24:1(15Z)/20:0); TG(18:0/24:1(15Z)/22:0); TG(18:0/24:1(15Z)/24:0); TG(18:0/24:1(15Z)/14:1(9Z)); TG(18:0/24:1(15Z)/16:1(9Z)); TG(18:0/24:1(15Z)/18:1(11Z)); TG(18:0/24:1(15Z)/18:1(9Z)); TG(18:0/24:1(15Z)/20:1(11Z)); TG(18:0/24:1(15Z)/20:3(5Z,8Z,11Z)); TG(18:0/24:1(15Z)/22:1(13Z)); TG(18:0/24:1(15Z)/24:1(15Z)); TG(18:0/24:1(15Z)/18:2(9Z,12Z)); TG(18:0/24:1(15Z)/18:3(6Z,9Z,12Z)); TG(18:0/24:1(15Z)/20:2n6); TG(18:0/24:1(15Z)/20:3n6); TG(18:0/24:1(15Z)/20:4(5Z,8Z,11Z,14Z)); TG(18:0/24:1(15Z)/22:2(13Z,16Z)); TG(18:0/24:1(15Z)/22:4(7Z,10Z,13Z,16Z)); TG(18:0/24:1(15Z)/22:5(4Z,7Z,10Z,13Z,16Z)); TG(18:0/24:1(15Z)/18:3(9Z,12Z,15Z)); TG(18:0/24:1(15Z)/18:4(6Z,9Z,12Z,15Z)); TG(18:0/24:1(15Z)/20:4(8Z,11Z,14Z,17Z)); TG(18:0/24:1(15Z)/20:5(5Z,8Z,11Z,14Z,17Z)); TG(18:0/24:1(15Z)/22:5(7Z,10Z,13Z,16Z,19Z)); TG(18:0/24:1(15Z)/22:6(4Z,7Z,10Z,13Z,16Z,19Z)); TG(18:0/24:1(15Z)/O-18:0); TG(18:0/18:2(9Z,12Z)/18:0); TG(18:0/18:2(9Z,12Z)/22:0); TG(18:0/18:2(9Z,12Z)/24:0); TG(18:0/18:2(9Z,12Z)/14:1(9Z)); TG(18:0/18:2(9Z,12Z)/16:1(9Z)); TG(18:0/18:2(9Z,12Z)/18:1(11Z)); TG(18:0/18:2(9Z,12Z)/18:1(9Z)); TG(18:0/18:2(9Z,12Z)/20:3(5Z,8Z,11Z)); TG(18:0/18:2(9Z,12Z)/22:1(13Z)); TG(18:0/18:2(9Z,12Z)/24:1(15Z)); TG(18:0/18:2(9Z,12Z)/18:3(6Z,9Z,12Z)); TG(18:0/18:2(9Z,12Z)/20:2n6); TG(18:0/18:2(9Z,12Z)/20:3n6); TG(18:0/18:2(9Z,12Z)/22:2(13Z,16Z)); TG(18:0/18:2(9Z,12Z)/22:4(7Z,10Z,13Z,16Z)); TG(18:0/18:2(9Z,12Z)/22:5(4Z,7Z,10Z,13Z,16Z)); TG(18:0/18:2(9Z,12Z)/18:3(9Z,12Z,15Z)); TG(18:0/18:2(9Z,12Z)/18:4(6Z,9Z,12Z,15Z)); TG(18:0/18:2(9Z,12Z)/20:4(8Z,11Z,14Z,17Z)); TG(18:0/18:2(9Z,12Z)/20:5(5Z,8Z,11Z,14Z,17Z)); TG(18:0/18:2(9Z,12Z)/22:5(7Z,10Z,13Z,16Z,19Z)); TG(18:0/18:2(9Z,12Z)/22:6(4Z,7Z,10Z,13Z,16Z,19Z)); TG(18:0/18:2(9Z,12Z)/O-18:0); TG(18:0/18:3(6Z,9Z,12Z)/18:0); TG(18:0/18:3(6Z,9Z,12Z)/20:0); TG(18:0/18:3(6Z,9Z,12Z)/22:0); TG(18:0/18:3(6Z,9Z,12Z)/24:0); TG(18:0/18:3(6Z,9Z,12Z)/14:1(9Z)); TG(18:0/18:3(6Z,9Z,12Z)/16:1(9Z)); TG(18:0/18:3(6Z,9Z,12Z)/18:1(11Z)); TG(18:0/18:3(6Z,9Z,12Z)/18:1(9Z)); TG(18:0/18:3(6Z,9Z,12Z)/20:1(11Z)); TG(18:0/18:3(6Z,9Z,12Z)/20:3(5Z,8Z,11Z)); TG(18:0/18:3(6Z,9Z,12Z)/22:1(13Z)); TG(18:0/18:3(6Z,9Z,12Z)/24:1(15Z)); TG(18:0/18:3(6Z,9Z,12Z)/18:2(9Z,12Z)); TG(18:0/18:3(6Z,9Z,12Z)/18:3(6Z,9Z,12Z)); TG(18:0/18:3(6Z,9Z,12Z)/20:2n6); TG(18:0/18:3(6Z,9Z,12Z)/20:3n6); TG(18:0/18:3(6Z,9Z,12Z)/20:4(5Z,8Z,11Z,14Z)); TG(18:0/18:3(6Z,9Z,12Z)/22:2(13Z,16Z)); TG(18:0/18:3(6Z,9Z,12Z)/22:4(7Z,10Z,13Z,16Z)); TG(18:0/18:3(6Z,9Z,12Z)/22:5(4Z,7Z,10Z,13Z,16Z)); TG(18:0/18:3(6Z,9Z,12Z)/18:3(9Z,12Z,15Z)); TG(18:0/18:3(6Z,9Z,12Z)/18:4(6Z,9Z,12Z,15Z)); TG(18:0/18:3(6Z,9Z,12Z)/20:4(8Z,11Z,14Z,17Z)); TG(18:0/18:3(6Z,9Z,12Z)/20:5(5Z,8Z,11Z,14Z,17Z)); TG(18:0/18:3(6Z,9Z,12Z)/22:5(7Z,10Z,13Z,16Z,19Z)); TG(18:0/18:3(6Z,9Z,12Z)/22:6(4Z,7Z,10Z,13Z,16Z,19Z)); TG(18:0/18:3(6Z,9Z,12Z)/O-18:0); TG(18:0/20:2n6/18:0); TG(18:0/20:2n6/20:0); TG(18:0/20:2n6/22:0); TG(18:0/20:2n6/24:0); TG(18:0/20:2n6/14:1(9Z)); TG(18:0/20:2n6/16:1(9Z)); TG(18:0/20:2n6/18:1(11Z)); TG(18:0/20:2n6/18:1(9Z)); TG(18:0/20:2n6/20:1(11Z)); TG(18:0/20:2n6/20:3(5Z,8Z,11Z)); TG(18:0/20:2n6/22:1(13Z)); TG(18:0/20:2n6/24:1(15Z)); TG(18:0/20:2n6/18:2(9Z,12Z)); TG(18:0/20:2n6/18:3(6Z,9Z,12Z)); TG(18:0/20:2n6/20:2n6); TG(18:0/20:2n6/20:3n6); TG(18:0/20:2n6/20:4(5Z,8Z,11Z,14Z)); TG(18:0/20:2n6/22:2(13Z,16Z)); TG(18:0/20:2n6/22:4(7Z,10Z,13Z,16Z)); TG(18:0/20:2n6/22:5(4Z,7Z,10Z,13Z,16Z)); TG(18:0/20:2n6/18:3(9Z,12Z,15Z)); TG(18:0/20:2n6/18:4(6Z,9Z,12Z,15Z)); TG(18:0/20:2n6/20:4(8Z,11Z,14Z,17Z)); TG(18:0/20:2n6/20:5(5Z,8Z,11Z,14Z,17Z)); TG(18:0/20:2n6/22:5(7Z,10Z,13Z,16Z,19Z)); TG(18:0/20:2n6/22:6(4Z,7Z,10Z,13Z,16Z,19Z)); TG(18:0/20:2n6/O-18:0); TG(18:0/20:3n6/18:0); TG(18:0/20:3n6/20:0); TG(18:0/20:3n6/22:0); TG(18:0/20:3n6/24:0); TG(18:0/20:3n6/14:1(9Z)); TG(18:0/20:3n6/16:1(9Z)); TG(18:0/20:3n6/18:1(11Z)); TG(18:0/20:3n6/18:1(9Z)); TG(18:0/20:3n6/20:1(11Z)); TG(18:0/20:3n6/20:3(5Z,8Z,11Z)); TG(18:0/20:3n6/22:1(13Z)); TG(18:0/20:3n6/24:1(15Z)); TG(18:0/20:3n6/18:2(9Z,12Z)); TG(18:0/20:3n6/18:3(6Z,9Z,12Z)); TG(18:0/20:3n6/20:2n6); TG(18:0/20:3n6/20:3n6); TG(18:0/20:3n6/20:4(5Z,8Z,11Z,14Z)); TG(18:0/20:3n6/22:2(13Z,16Z)); TG(18:0/20:3n6/22:4(7Z,10Z,13Z,16Z)); TG(18:0/20:3n6/22:5(4Z,7Z,10Z,13Z,16Z)); TG(18:0/20:3n6/18:3(9Z,12Z,15Z)); TG(18:0/20:3n6/18:4(6Z,9Z,12Z,15Z)); TG(18:0/20:3n6/20:4(8Z,11Z,14Z,17Z)); TG(18:0/20:3n6/20:5(5Z,8Z,11Z,14Z,17Z)); TG(18:0/20:3n6/22:5(7Z,10Z,13Z,16Z,19Z)); TG(18:0/20:3n6/22:6(4Z,7Z,10Z,13Z,16Z,19Z)); TG(18:0/20:3n6/O-18:0); TG(18:0/20:4(5Z,8Z,11Z,14Z)/18:0); TG(18:0/20:4(5Z,8Z,11Z,14Z)/20:0); TG(18:0/20:4(5Z,8Z,11Z,14Z)/22:0); TG(18:0/20:4(5Z,8Z,11Z,14Z)/24:0); TG(18:0/20:4(5Z,8Z,11Z,14Z)/14:1(9Z)); TG(18:0/20:4(5Z,8Z,11Z,14Z)/16:1(9Z)); TG(18:0/20:4(5Z,8Z,11Z,14Z)/18:1(11Z)); TG(18:0/20:4(5Z,8Z,11Z,14Z)/18:1(9Z)); TG(18:0/20:4(5Z,8Z,11Z,14Z)/20:1(11Z)); TG(18:0/20:4(5Z,8Z,11Z,14Z)/20:3(5Z,8Z,11Z)); TG(18:0/20:4(5Z,8Z,11Z,14Z)/22:1(13Z)); TG(18:0/20:4(5Z,8Z,11Z,14Z)/24:1(15Z)); TG(18:0/20:4(5Z,8Z,11Z,14Z)/18:2(9Z,12Z)); TG(18:0/20:4(5Z,8Z,11Z,14Z)/18:3(6Z,9Z,12Z)); TG(18:0/20:4(5Z,8Z,11Z,14Z)/20:2n6); TG(18:0/20:4(5Z,8Z,11Z,14Z)/20:3n6); TG(18:0/20:4(5Z,8Z,11Z,14Z)/22:2(13Z,16Z)); TG(18:0/20:4(5Z,8Z,11Z,14Z)/22:4(7Z,10Z,13Z,16Z)); TG(18:0/20:4(5Z,8Z,11Z,14Z)/22:5(4Z,7Z,10Z,13Z,16Z)); TG(18:0/20:4(5Z,8Z,11Z,14Z)/18:3(9Z,12Z,15Z)); TG(18:0/20:4(5Z,8Z,11Z,14Z)/18:4(6Z,9Z,12Z,15Z)); TG(18:0/20:4(5Z,8Z,11Z,14Z)/20:4(8Z,11Z,14Z,17Z)); TG(18:0/20:4(5Z,8Z,11Z,14Z)/20:5(5Z,8Z,11Z,14Z,17Z)); TG(18:0/20:4(5Z,8Z,11Z,14Z)/22:5(7Z,10Z,13Z,16Z,19Z)); TG(18:0/20:4(5Z,8Z,11Z,14Z)/22:6(4Z,7Z,10Z,13Z,16Z,19Z)); TG(18:0/20:4(5Z,8Z,11Z,14Z)/O-18:0); TG(18:0/22:2(13Z,16Z)/18:0); TG(18:0/22:2(13Z,16Z)/20:0); TG(18:0/22:2(13Z,16Z)/22:0); TG(18:0/22:2(13Z,16Z)/24:0); TG(18:0/22:2(13Z,16Z)/14:1(9Z)); TG(18:0/22:2(13Z,16Z)/16:1(9Z)); TG(18:0/22:2(13Z,16Z)/18:1(11Z)); TG(18:0/22:2(13Z,16Z)/18:1(9Z)); TG(18:0/22:2(13Z,16Z)/20:1(11Z)); TG(18:0/22:2(13Z,16Z)/20:3(5Z,8Z,11Z)); TG(18:0/22:2(13Z,16Z)/22:1(13Z)); TG(18:0/22:2(13Z,16Z)/24:1(15Z)); TG(18:0/22:2(13Z,16Z)/18:2(9Z,12Z)); TG(18:0/22:2(13Z,16Z)/18:3(6Z,9Z,12Z)); TG(18:0/22:2(13Z,16Z)/20:2n6); TG(18:0/22:2(13Z,16Z)/20:3n6); TG(18:0/22:2(13Z,16Z)/20:4(5Z,8Z,11Z,14Z)); TG(18:0/22:2(13Z,16Z)/22:2(13Z,16Z)); TG(18:0/22:2(13Z,16Z)/22:4(7Z,10Z,13Z,16Z)); TG(18:0/22:2(13Z,16Z)/22:5(4Z,7Z,10Z,13Z,16Z)); TG(18:0/22:2(13Z,16Z)/18:3(9Z,12Z,15Z)); TG(18:0/22:2(13Z,16Z)/18:4(6Z,9Z,12Z,15Z)); TG(18:0/22:2(13Z,16Z)/20:4(8Z,11Z,14Z,17Z)); TG(18:0/22:2(13Z,16Z)/20:5(5Z,8Z,11Z,14Z,17Z)); TG(18:0/22:2(13Z,16Z)/22:5(7Z,10Z,13Z,16Z,19Z)); TG(18:0/22:2(13Z,16Z)/22:6(4Z,7Z,10Z,13Z,16Z,19Z)); TG(18:0/22:2(13Z,16Z)/O-18:0); TG(18:0/22:4(7Z,10Z,13Z,16Z)/18:0); TG(18:0/22:4(7Z,10Z,13Z,16Z)/20:0); TG(18:0/22:4(7Z,10Z,13Z,16Z)/22:0); TG(18:0/22:4(7Z,10Z,13Z,16Z)/24:0); TG(18:0/22:4(7Z,10Z,13Z,16Z)/14:1(9Z)); TG(18:0/22:4(7Z,10Z,13Z,16Z)/16:1(9Z)); TG(18:0/22:4(7Z,10Z,13Z,16Z)/18:1(11Z)); TG(18:0/22:4(7Z,10Z,13Z,16Z)/18:1(9Z)); TG(18:0/22:4(7Z,10Z,13Z,16Z)/20:1(11Z)); TG(18:0/22:4(7Z,10Z,13Z,16Z)/20:3(5Z,8Z,11Z)); TG(18:0/22:4(7Z,10Z,13Z,16Z)/22:1(13Z)); TG(18:0/22:4(7Z,10Z,13Z,16Z)/24:1(15Z)); TG(18:0/22:4(7Z,10Z,13Z,16Z)/18:2(9Z,12Z)); TG(18:0/22:4(7Z,10Z,13Z,16Z)/18:3(6Z,9Z,12Z)); TG(18:0/22:4(7Z,10Z,13Z,16Z)/20:2n6); TG(18:0/22:4(7Z,10Z,13Z,16Z)/20:3n6); TG(18:0/22:4(7Z,10Z,13Z,16Z)/20:4(5Z,8Z,11Z,14Z)); TG(18:0/22:4(7Z,10Z,13Z,16Z)/22:2(13Z,16Z)); TG(18:0/22:4(7Z,10Z,13Z,16Z)/22:4(7Z,10Z,13Z,16Z)); TG(18:0/22:4(7Z,10Z,13Z,16Z)/22:5(4Z,7Z,10Z,13Z,16Z)); TG(18:0/22:4(7Z,10Z,13Z,16Z)/18:3(9Z,12Z,15Z)); TG(18:0/22:4(7Z,10Z,13Z,16Z)/18:4(6Z,9Z,12Z,15Z)); TG(18:0/22:4(7Z,10Z,13Z,16Z)/20:4(8Z,11Z,14Z,17Z)); TG(18:0/22:4(7Z,10Z,13Z,16Z)/20:5(5Z,8Z,11Z,14Z,17Z)); TG(18:0/22:4(7Z,10Z,13Z,16Z)/22:5(7Z,10Z,13Z,16Z,19Z)); TG(18:0/22:4(7Z,10Z,13Z,16Z)/22:6(4Z,7Z,10Z,13Z,16Z,19Z)); TG(18:0/22:4(7Z,10Z,13Z,16Z)/O-18:0); TG(18:0/22:5(4Z,7Z,10Z,13Z,16Z)/18:0); TG(18:0/22:5(4Z,7Z,10Z,13Z,16Z)/20:0); TG(18:0/22:5(4Z,7Z,10Z,13Z,16Z)/22:0); TG(18:0/22:5(4Z,7Z,10Z,13Z,16Z)/24:0); TG(18:0/22:5(4Z,7Z,10Z,13Z,16Z)/14:1(9Z)); TG(18:0/22:5(4Z,7Z,10Z,13Z,16Z)/16:1(9Z)); TG(18:0/22:5(4Z,7Z,10Z,13Z,16Z)/18:1(11Z)); TG(18:0/22:5(4Z,7Z,10Z,13Z,16Z)/18:1(9Z)); TG(18:0/22:5(4Z,7Z,10Z,13Z,16Z)/20:1(11Z)); TG(18:0/22:5(4Z,7Z,10Z,13Z,16Z)/20:3(5Z,8Z,11Z)); TG(18:0/22:5(4Z,7Z,10Z,13Z,16Z)/22:1(13Z)); TG(18:0/22:5(4Z,7Z,10Z,13Z,16Z)/24:1(15Z)); TG(18:0/22:5(4Z,7Z,10Z,13Z,16Z)/18:2(9Z,12Z)); TG(18:0/22:5(4Z,7Z,10Z,13Z,16Z)/18:3(6Z,9Z,12Z)); TG(18:0/22:5(4Z,7Z,10Z,13Z,16Z)/20:2n6); TG(18:0/22:5(4Z,7Z,10Z,13Z,16Z)/20:3n6); TG(18:0/22:5(4Z,7Z,10Z,13Z,16Z)/20:4(5Z,8Z,11Z,14Z)); TG(18:0/22:5(4Z,7Z,10Z,13Z,16Z)/22:2(13Z,16Z)); TG(18:0/22:5(4Z,7Z,10Z,13Z,16Z)/22:4(7Z,10Z,13Z,16Z)); TG(18:0/22:5(4Z,7Z,10Z,13Z,16Z)/22:5(4Z,7Z,10Z,13Z,16Z)); TG(18:0/22:5(4Z,7Z,10Z,13Z,16Z)/18:3(9Z,12Z,15Z)); TG(18:0/22:5(4Z,7Z,10Z,13Z,16Z)/18:4(6Z,9Z,12Z,15Z)); TG(18:0/22:5(4Z,7Z,10Z,13Z,16Z)/20:4(8Z,11Z,14Z,17Z)); TG(18:0/22:5(4Z,7Z,10Z,13Z,16Z)/20:5(5Z,8Z,11Z,14Z,17Z)); TG(18:0/22:5(4Z,7Z,10Z,13Z,16Z)/22:5(7Z,10Z,13Z,16Z,19Z)); TG(18:0/22:5(4Z,7Z,10Z,13Z,16Z)/22:6(4Z,7Z,10Z,13Z,16Z,19Z)); TG(18:0/22:5(4Z,7Z,10Z,13Z,16Z)/O-18:0); TG(18:0/18:3(9Z,12Z,15Z)/18:0); TG(18:0/18:3(9Z,12Z,15Z)/20:0); TG(18:0/18:3(9Z,12Z,15Z)/22:0); TG(18:0/18:3(9Z,12Z,15Z)/24:0); TG(18:0/18:3(9Z,12Z,15Z)/14:1(9Z)); TG(18:0/18:3(9Z,12Z,15Z)/16:1(9Z)); TG(18:0/18:3(9Z,12Z,15Z)/18:1(11Z)); TG(18:0/18:3(9Z,12Z,15Z)/18:1(9Z)); TG(18:0/18:3(9Z,12Z,15Z)/20:1(11Z)); TG(18:0/18:3(9Z,12Z,15Z)/20:3(5Z,8Z,11Z)); TG(18:0/18:3(9Z,12Z,15Z)/22:1(13Z)); TG(18:0/18:3(9Z,12Z,15Z)/24:1(15Z)); TG(18:0/18:3(9Z,12Z,15Z)/18:2(9Z,12Z)); TG(18:0/18:3(9Z,12Z,15Z)/18:3(6Z,9Z,12Z)); TG(18:0/18:3(9Z,12Z,15Z)/20:2n6); TG(18:0/18:3(9Z,12Z,15Z)/20:3n6); TG(18:0/18:3(9Z,12Z,15Z)/20:4(5Z,8Z,11Z,14Z)); TG(18:0/18:3(9Z,12Z,15Z)/22:2(13Z,16Z)); TG(18:0/18:3(9Z,12Z,15Z)/22:4(7Z,10Z,13Z,16Z)); TG(18:0/18:3(9Z,12Z,15Z)/22:5(4Z,7Z,10Z,13Z,16Z)); TG(18:0/18:3(9Z,12Z,15Z)/18:3(9Z,12Z,15Z)); TG(18:0/18:3(9Z,12Z,15Z)/18:4(6Z,9Z,12Z,15Z)); TG(18:0/18:3(9Z,12Z,15Z)/20:4(8Z,11Z,14Z,17Z)); TG(18:0/18:3(9Z,12Z,15Z)/20:5(5Z,8Z,11Z,14Z,17Z)); TG(18:0/18:3(9Z,12Z,15Z)/22:5(7Z,10Z,13Z,16Z,19Z)); TG(18:0/18:3(9Z,12Z,15Z)/22:6(4Z,7Z,10Z,13Z,16Z,19Z)); TG(18:0/18:3(9Z,12Z,15Z)/O-18:0); TG(18:0/18:4(6Z,9Z,12Z,15Z)/18:0); TG(18:0/18:4(6Z,9Z,12Z,15Z)/20:0); TG(18:0/18:4(6Z,9Z,12Z,15Z)/22:0); TG(18:0/18:4(6Z,9Z,12Z,15Z)/24:0); TG(18:0/18:4(6Z,9Z,12Z,15Z)/14:1(9Z)); TG(18:0/18:4(6Z,9Z,12Z,15Z)/16:1(9Z)); TG(18:0/18:4(6Z,9Z,12Z,15Z)/18:1(11Z)); TG(18:0/18:4(6Z,9Z,12Z,15Z)/18:1(9Z)); TG(18:0/18:4(6Z,9Z,12Z,15Z)/20:1(11Z)); TG(18:0/18:4(6Z,9Z,12Z,15Z)/20:3(5Z,8Z,11Z)); TG(18:0/18:4(6Z,9Z,12Z,15Z)/22:1(13Z)); TG(18:0/18:4(6Z,9Z,12Z,15Z)/24:1(15Z)); TG(18:0/18:4(6Z,9Z,12Z,15Z)/18:2(9Z,12Z)); TG(18:0/18:4(6Z,9Z,12Z,15Z)/18:3(6Z,9Z,12Z)); TG(18:0/18:4(6Z,9Z,12Z,15Z)/20:2n6); TG(18:0/18:4(6Z,9Z,12Z,15Z)/20:3n6); TG(18:0/18:4(6Z,9Z,12Z,15Z)/20:4(5Z,8Z,11Z,14Z)); TG(18:0/18:4(6Z,9Z,12Z,15Z)/22:2(13Z,16Z)); TG(18:0/18:4(6Z,9Z,12Z,15Z)/22:4(7Z,10Z,13Z,16Z)); TG(18:0/18:4(6Z,9Z,12Z,15Z)/22:5(4Z,7Z,10Z,13Z,16Z)); TG(18:0/18:4(6Z,9Z,12Z,15Z)/18:3(9Z,12Z,15Z)); TG(18:0/18:4(6Z,9Z,12Z,15Z)/18:4(6Z,9Z,12Z,15Z)); TG(18:0/18:4(6Z,9Z,12Z,15Z)/20:4(8Z,11Z,14Z,17Z)); TG(18:0/18:4(6Z,9Z,12Z,15Z)/20:5(5Z,8Z,11Z,14Z,17Z)); TG(18:0/18:4(6Z,9Z,12Z,15Z)/22:5(7Z,10Z,13Z,16Z,19Z)); TG(18:0/18:4(6Z,9Z,12Z,15Z)/22:6(4Z,7Z,10Z,13Z,16Z,19Z)); TG(18:0/18:4(6Z,9Z,12Z,15Z)/O-18:0); TG(18:0/20:4(8Z,11Z,14Z,17Z)/18:0); TG(18:0/20:4(8Z,11Z,14Z,17Z)/20:0); TG(18:0/20:4(8Z,11Z,14Z,17Z)/22:0); TG(18:0/20:4(8Z,11Z,14Z,17Z)/24:0); TG(18:0/20:4(8Z,11Z,14Z,17Z)/14:1(9Z)); TG(18:0/20:4(8Z,11Z,14Z,17Z)/16:1(9Z)); TG(18:0/20:4(8Z,11Z,14Z,17Z)/18:1(11Z)); TG(18:0/20:4(8Z,11Z,14Z,17Z)/18:1(9Z)); TG(18:0/20:4(8Z,11Z,14Z,17Z)/20:1(11Z)); TG(18:0/20:4(8Z,11Z,14Z,17Z)/20:3(5Z,8Z,11Z)); TG(18:0/20:4(8Z,11Z,14Z,17Z)/22:1(13Z)); TG(18:0/20:4(8Z,11Z,14Z,17Z)/24:1(15Z)); TG(18:0/20:4(8Z,11Z,14Z,17Z)/18:2(9Z,12Z)); TG(18:0/20:4(8Z,11Z,14Z,17Z)/18:3(6Z,9Z,12Z)); TG(18:0/20:4(8Z,11Z,14Z,17Z)/20:2n6); TG(18:0/20:4(8Z,11Z,14Z,17Z)/20:3n6); TG(18:0/20:4(8Z,11Z,14Z,17Z)/20:4(5Z,8Z,11Z,14Z)); TG(18:0/20:4(8Z,11Z,14Z,17Z)/22:2(13Z,16Z)); TG(18:0/20:4(8Z,11Z,14Z,17Z)/22:4(7Z,10Z,13Z,16Z)); TG(18:0/20:4(8Z,11Z,14Z,17Z)/22:5(4Z,7Z,10Z,13Z,16Z)); TG(18:0/20:4(8Z,11Z,14Z,17Z)/18:3(9Z,12Z,15Z)); TG(18:0/20:4(8Z,11Z,14Z,17Z)/18:4(6Z,9Z,12Z,15Z)); TG(18:0/20:4(8Z,11Z,14Z,17Z)/20:4(8Z,11Z,14Z,17Z)); TG(18:0/20:4(8Z,11Z,14Z,17Z)/20:5(5Z,8Z,11Z,14Z,17Z)); TG(18:0/20:4(8Z,11Z,14Z,17Z)/22:5(7Z,10Z,13Z,16Z,19Z)); TG(18:0/20:4(8Z,11Z,14Z,17Z)/22:6(4Z,7Z,10Z,13Z,16Z,19Z)); TG(18:0/20:4(8Z,11Z,14Z,17Z)/O-18:0); TG(18:0/20:5(5Z,8Z,11Z,14Z,17Z)/18:0); TG(18:0/20:5(5Z,8Z,11Z,14Z,17Z)/20:0); TG(18:0/20:5(5Z,8Z,11Z,14Z,17Z)/22:0); TG(18:0/20:5(5Z,8Z,11Z,14Z,17Z)/24:0); TG(18:0/20:5(5Z,8Z,11Z,14Z,17Z)/14:1(9Z)); TG(18:0/20:5(5Z,8Z,11Z,14Z,17Z)/16:1(9Z)); TG(18:0/20:5(5Z,8Z,11Z,14Z,17Z)/18:1(11Z)); TG(18:0/20:5(5Z,8Z,11Z,14Z,17Z)/18:1(9Z)); TG(18:0/20:5(5Z,8Z,11Z,14Z,17Z)/20:1(11Z)); TG(18:0/20:5(5Z,8Z,11Z,14Z,17Z)/20:3(5Z,8Z,11Z)); TG(18:0/20:5(5Z,8Z,11Z,14Z,17Z)/22:1(13Z)); TG(18:0/20:5(5Z,8Z,11Z,14Z,17Z)/24:1(15Z)); TG(18:0/20:5(5Z,8Z,11Z,14Z,17Z)/18:2(9Z,12Z)); TG(18:0/20:5(5Z,8Z,11Z,14Z,17Z)/18:3(6Z,9Z,12Z)); TG(18:0/20:5(5Z,8Z,11Z,14Z,17Z)/20:2n6); TG(18:0/20:5(5Z,8Z,11Z,14Z,17Z)/20:3n6); TG(18:0/20:5(5Z,8Z,11Z,14Z,17Z)/20:4(5Z,8Z,11Z,14Z)); TG(18:0/20:5(5Z,8Z,11Z,14Z,17Z)/22:2(13Z,16Z)); TG(18:0/20:5(5Z,8Z,11Z,14Z,17Z)/22:4(7Z,10Z,13Z,16Z)); TG(18:0/20:5(5Z,8Z,11Z,14Z,17Z)/22:5(4Z,7Z,10Z,13Z,16Z)); TG(18:0/20:5(5Z,8Z,11Z,14Z,17Z)/18:3(9Z,12Z,15Z)); TG(18:0/20:5(5Z,8Z,11Z,14Z,17Z)/18:4(6Z,9Z,12Z,15Z)); TG(18:0/20:5(5Z,8Z,11Z,14Z,17Z)/20:4(8Z,11Z,14Z,17Z)); TG(18:0/20:5(5Z,8Z,11Z,14Z,17Z)/20:5(5Z,8Z,11Z,14Z,17Z)); TG(18:0/20:5(5Z,8Z,11Z,14Z,17Z)/22:5(7Z,10Z,13Z,16Z,19Z)); TG(18:0/20:5(5Z,8Z,11Z,14Z,17Z)/22:6(4Z,7Z,10Z,13Z,16Z,19Z)); TG(18:0/20:5(5Z,8Z,11Z,14Z,17Z)/O-18:0); TG(18:0/22:5(7Z,10Z,13Z,16Z,19Z)/18:0); TG(18:0/22:5(7Z,10Z,13Z,16Z,19Z)/20:0); TG(18:0/22:5(7Z,10Z,13Z,16Z,19Z)/22:0); TG(18:0/22:5(7Z,10Z,13Z,16Z,19Z)/24:0); TG(18:0/22:5(7Z,10Z,13Z,16Z,19Z)/14:1(9Z)); TG(18:0/22:5(7Z,10Z,13Z,16Z,19Z)/16:1(9Z)); TG(18:0/22:5(7Z,10Z,13Z,16Z,19Z)/18:1(11Z)); TG(18:0/22:5(7Z,10Z,13Z,16Z,19Z)/18:1(9Z)); TG(18:0/22:5(7Z,10Z,13Z,16Z,19Z)/20:1(11Z)); TG(18:0/22:5(7Z,10Z,13Z,16Z,19Z)/20:3(5Z,8Z,11Z)); TG(18:0/22:5(7Z,10Z,13Z,16Z,19Z)/22:1(13Z)); TG(18:0/22:5(7Z,10Z,13Z,16Z,19Z)/24:1(15Z)); TG(18:0/22:5(7Z,10Z,13Z,16Z,19Z)/18:2(9Z,12Z)); TG(18:0/22:5(7Z,10Z,13Z,16Z,19Z)/18:3(6Z,9Z,12Z)); TG(18:0/22:5(7Z,10Z,13Z,16Z,19Z)/20:2n6); TG(18:0/22:5(7Z,10Z,13Z,16Z,19Z)/20:3n6); TG(18:0/22:5(7Z,10Z,13Z,16Z,19Z)/20:4(5Z,8Z,11Z,14Z)); TG(18:0/22:5(7Z,10Z,13Z,16Z,19Z)/22:2(13Z,16Z)); TG(18:0/22:5(7Z,10Z,13Z,16Z,19Z)/22:4(7Z,10Z,13Z,16Z)); TG(18:0/22:5(7Z,10Z,13Z,16Z,19Z)/22:5(4Z,7Z,10Z,13Z,16Z)); TG(18:0/22:5(7Z,10Z,13Z,16Z,19Z)/18:3(9Z,12Z,15Z)); TG(18:0/22:5(7Z,10Z,13Z,16Z,19Z)/18:4(6Z,9Z,12Z,15Z)); TG(18:0/22:5(7Z,10Z,13Z,16Z,19Z)/20:4(8Z,11Z,14Z,17Z)); TG(18:0/22:5(7Z,10Z,13Z,16Z,19Z)/20:5(5Z,8Z,11Z,14Z,17Z)); TG(18:0/22:5(7Z,10Z,13Z,16Z,19Z)/22:5(7Z,10Z,13Z,16Z,19Z)); TG(18:0/22:5(7Z,10Z,13Z,16Z,19Z)/22:6(4Z,7Z,10Z,13Z,16Z,19Z)); TG(18:0/22:5(7Z,10Z,13Z,16Z,19Z)/O-18:0); TG(18:0/22:6(4Z,7Z,10Z,13Z,16Z,19Z)/18:0); TG(18:0/22:6(4Z,7Z,10Z,13Z,16Z,19Z)/20:0); TG(18:0/22:6(4Z,7Z,10Z,13Z,16Z,19Z)/22:0); TG(18:0/22:6(4Z,7Z,10Z,13Z,16Z,19Z)/24:0); TG(18:0/22:6(4Z,7Z,10Z,13Z,16Z,19Z)/14:1(9Z)); TG(18:0/22:6(4Z,7Z,10Z,13Z,16Z,19Z)/16:1(9Z)); TG(18:0/22:6(4Z,7Z,10Z,13Z,16Z,19Z)/18:1(11Z)); TG(18:0/22:6(4Z,7Z,10Z,13Z,16Z,19Z)/18:1(9Z)); TG(18:0/22:6(4Z,7Z,10Z,13Z,16Z,19Z)/20:1(11Z)); TG(18:0/22:6(4Z,7Z,10Z,13Z,16Z,19Z)/20:3(5Z,8Z,11Z)); TG(18:0/22:6(4Z,7Z,10Z,13Z,16Z,19Z)/22:1(13Z)); TG(18:0/22:6(4Z,7Z,10Z,13Z,16Z,19Z)/24:1(15Z)); TG(18:0/22:6(4Z,7Z,10Z,13Z,16Z,19Z)/18:2(9Z,12Z)); TG(18:0/22:6(4Z,7Z,10Z,13Z,16Z,19Z)/18:3(6Z,9Z,12Z)); TG(18:0/22:6(4Z,7Z,10Z,13Z,16Z,19Z)/20:2n6); TG(18:0/22:6(4Z,7Z,10Z,13Z,16Z,19Z)/20:3n6); TG(18:0/22:6(4Z,7Z,10Z,13Z,16Z,19Z)/20:4(5Z,8Z,11Z,14Z)); TG(18:0/22:6(4Z,7Z,10Z,13Z,16Z,19Z)/22:2(13Z,16Z)); TG(18:0/22:6(4Z,7Z,10Z,13Z,16Z,19Z)/22:4(7Z,10Z,13Z,16Z)); TG(18:0/22:6(4Z,7Z,10Z,13Z,16Z,19Z)/22:5(4Z,7Z,10Z,13Z,16Z)); TG(18:0/22:6(4Z,7Z,10Z,13Z,16Z,19Z)/18:3(9Z,12Z,15Z)); TG(18:0/22:6(4Z,7Z,10Z,13Z,16Z,19Z)/18:4(6Z,9Z,12Z,15Z)); TG(18:0/22:6(4Z,7Z,10Z,13Z,16Z,19Z)/20:4(8Z,11Z,14Z,17Z)); TG(18:0/22:6(4Z,7Z,10Z,13Z,16Z,19Z)/20:5(5Z,8Z,11Z,14Z,17Z)); TG(18:0/22:6(4Z,7Z,10Z,13Z,16Z,19Z)/22:5(7Z,10Z,13Z,16Z,19Z)); TG(18:0/22:6(4Z,7Z,10Z,13Z,16Z,19Z)/22:6(4Z,7Z,10Z,13Z,16Z,19Z)); TG(18:0/22:6(4Z,7Z,10Z,13Z,16Z,19Z)/O-18:0); TG(18:0/O-18:0/18:0); TG(18:0/O-18:0/20:0); TG(18:0/O-18:0/22:0); TG(18:0/O-18:0/24:0); TG(18:0/O-18:0/14:1(9Z)); TG(18:0/O-18:0/16:1(9Z)); TG(18:0/O-18:0/18:1(11Z)); TG(18:0/O-18:0/18:1(9Z)); TG(18:0/O-18:0/20:1(11Z)); TG(18:0/O-18:0/20:3(5Z,8Z,11Z)); TG(18:0/O-18:0/22:1(13Z)); TG(18:0/O-18:0/24:1(15Z)); TG(18:0/O-18:0/18:2(9Z,12Z)); TG(18:0/O-18:0/18:3(6Z,9Z,12Z)); TG(18:0/O-18:0/20:2n6); TG(18:0/O-18:0/20:3n6); TG(18:0/O-18:0/20:4(5Z,8Z,11Z,14Z)); TG(18:0/O-18:0/22:2(13Z,16Z)); TG(18:0/O-18:0/22:4(7Z,10Z,13Z,16Z)); TG(18:0/O-18:0/22:5(4Z,7Z,10Z,13Z,16Z)); TG(18:0/O-18:0/18:3(9Z,12Z,15Z)); TG(18:0/O-18:0/18:4(6Z,9Z,12Z,15Z)); TG(18:0/O-18:0/20:4(8Z,11Z,14Z,17Z)); TG(18:0/O-18:0/20:5(5Z,8Z,11Z,14Z,17Z)); TG(18:0/O-18:0/22:5(7Z,10Z,13Z,16Z,19Z)); TG(18:0/O-18:0/22:6(4Z,7Z,10Z,13Z,16Z,19Z)); TG(20:0/14:0/20:0); TG(20:0/14:0/22:0); TG(20:0/14:0/24:0); TG(20:0/14:0/14:1(9Z)); TG(20:0/14:0/16:1(9Z)); TG(20:0/14:0/18:1(11Z)); TG(20:0/14:0/18:1(9Z)); TG(20:0/14:0/20:1(11Z)); TG(20:0/14:0/20:3(5Z,8Z,11Z)); TG(20:0/14:0/22:1(13Z)); TG(20:0/14:0/24:1(15Z)); TG(20:0/14:0/18:2(9Z,12Z)); TG(20:0/14:0/18:3(6Z,9Z,12Z)); TG(20:0/14:0/20:2n6); TG(20:0/14:0/20:3n6); TG(20:0/14:0/20:4(5Z,8Z,11Z,14Z)); TG(20:0/14:0/22:2(13Z,16Z)); TG(20:0/14:0/22:4(7Z,10Z,13Z,16Z)); TG(20:0/14:0/22:5(4Z,7Z,10Z,13Z,16Z)); TG(20:0/14:0/18:3(9Z,12Z,15Z)); TG(20:0/14:0/18:4(6Z,9Z,12Z,15Z)); TG(20:0/14:0/20:4(8Z,11Z,14Z,17Z)); TG(20:0/14:0/20:5(5Z,8Z,11Z,14Z,17Z)); TG(20:0/14:0/22:5(7Z,10Z,13Z,16Z,19Z)); TG(20:0/14:0/22:6(4Z,7Z,10Z,13Z,16Z,19Z)); TG(20:0/14:0/O-18:0); TG(20:0/15:0/20:0); TG(20:0/15:0/22:0); TG(20:0/15:0/24:0); TG(20:0/15:0/14:1(9Z)); TG(20:0/15:0/16:1(9Z)); TG(20:0/15:0/18:1(11Z)); TG(20:0/15:0/18:1(9Z)); TG(20:0/15:0/20:1(11Z)); TG(20:0/15:0/20:3(5Z,8Z,11Z)); TG(20:0/15:0/22:1(13Z)); TG(20:0/15:0/24:1(15Z)); TG(20:0/15:0/18:2(9Z,12Z)); TG(20:0/15:0/18:3(6Z,9Z,12Z)); TG(20:0/15:0/20:2n6); TG(20:0/15:0/20:3n6); TG(20:0/15:0/20:4(5Z,8Z,11Z,14Z)); TG(20:0/15:0/22:2(13Z,16Z)); TG(20:0/15:0/22:4(7Z,10Z,13Z,16Z)); TG(20:0/15:0/22:5(4Z,7Z,10Z,13Z,16Z)); TG(20:0/15:0/18:3(9Z,12Z,15Z)); TG(20:0/15:0/18:4(6Z,9Z,12Z,15Z)); TG(20:0/15:0/20:4(8Z,11Z,14Z,17Z))